# Cardiolipin Biosynthesis CL(15:0/a-15:0/i-16:0/i-22:0) (PW306207)

Organism: Mus musculus
Category: Metabolic
Propagated by homology from PW224236

## Reactions among these elements
1. Dihydroxyacetone phosphate + NADH => Glycerol 3-phosphate + NAD; catalyst: Glycerol-3-phosphate dehydrogenase [NAD(+)], cytoplasmic (Gpd1)
2. CDP-DG(15:0/15:0) + Glycerol 3-phosphate => PGP(15:0/15:0) + Cytidine monophosphate; catalyst: CDP-diacylglycerol--glycerol-3-phosphate 3-phosphatidyltransferase, mitochondrial

## Proteins
Glycerol-3-phosphate dehydrogenase [NAD(+)], cytoplasmic (Gpd1, P13707); Glycerol-3-phosphate dehydrogenase [NAD(+)], cytoplasmic (Gpd1, Q5DTS5); 1-Acyl-sn-glycerol-3-phosphate acyltransferase epsilon (Agpat5, Q9D1E8); 1-acyl-sn-glycerol-3-phosphate acyltransferase epsilon (Agpat5, Q8CGN6); Phosphatidate cytidylyltransferase 2 (Cds2, Q99L43); Phosphatidate cytidylyltransferase 2 (Cds2, Q6NSU1); CDP-diacylglycerol--glycerol-3-phosphate 3-phosphatidyltransferase, mitochondrial (Pgs1, Q8BHF7); CDP-diacylglycerol--glycerol-3-phosphate 3-phosphatidyltransferase, mitochondrial (Pgs1, Q8R4R7); Phosphatidylglycerophosphatase and protein-tyrosine phosphatase 1 (Ptpmt1, Q66GT5); Phosphatidylglycerophosphatase and protein-tyrosine phosphatase 1 (Ptpmt1, Q9D622); Glycerol-3-phosphate acyltransferase; Cardiolipin synthase

## Genes in the diagram
Gpam, Crls1

## Metabolites
CDP-DG(15:0/15:0); Coenzyme A; Cytidine monophosphate; Cytidine triphosphate; Dihydroxyacetone phosphate; Glycerol 3-phosphate; Hydrogen Ion; LysoPA(15:0/0:0); NAD; NADH; Oleoyl-CoA; PA(15:0/15:0); PG(16:0/16:0); PGP(15:0/15:0); Phosphate; Pyrophosphate; Tetradecanoyl-CoA ; Water

## Description
Cardiolipin (CL) is an important component of the inner mitochondrial membrane where it constitutes about 20% of the total lipid composition. It is essential for the optimal function of numerous enzymes that are involved in mitochondrial energy metabolism (Wikipedia). Cardiolipin biosynthesis occurs mainly in the mitochondria, but there also exists an alternative synthesis route for CDP-diacylglycerol that takes place in the endoplasmic reticulum. This second route may supplement this pathway. All membrane-localized enzymes are coloured dark green in the image. First, dihydroxyacetone phosphate (or glycerone phosphate) from glycolysis is used by the cytosolic enzyme glycerol-3-phosphate dehydrogenase [NAD(+)] to synthesize sn-glycerol 3-phosphate. Second, the mitochondrial outer membrane enzyme glycerol-3-phosphate acyltransferase esterifies an acyl-group to the sn-1 position of sn-glycerol 3-phosphate to form 1-acyl-sn-glycerol 3-phosphate (lysophosphatidic acid or LPA). Third, the enzyme 1-acyl-sn-glycerol-3-phosphate acyltransferase converts LPA into phosphatidic acid (PA or 1,2-diacyl-sn-glycerol 3-phosphate) by esterifying an acyl-group to the sn-2 position of the glycerol backbone. PA is then transferred to the inner mitochondrial membrane to continue cardiolipin synthesis. Fourth, magnesium-dependent phosphatidate cytidylyltransferase catalyzes the conversion of PA into CDP-diacylglycerol. Fifth, CDP-diacylglycerol--glycerol-3-phosphate 3-phosphatidyltransferase synthesizes phosphatidylglycerophosphate (PGP). Sixth, phosphatidylglycerophosphatase and protein-tyrosine phosphatase dephosphorylates PGP to form phosphatidylglycerol (PG). Last, cardiolipin synthase catalyzes the synthesis of cardiolipin by transferring a phosphatidyl group from a second CDP-diacylglycerol to PG. It requires a divalent metal cation cofactor.